4-ethylphenol degradation (anaerobic) in an organism or community that the file does not name
Subsystem of GCA_000026225.1 (dienerlab/2026_strain_course), a genome-scale metabolic model of an organism or community that the file does not name. It holds 19 reactions and 6 genes.

- CoA + 3-Oxoadipyl-CoA => Acetyl-CoA + Succinyl-CoA in the cytosol. Succinyl-CoA:acetyl-CoA C-acyltransferase (EC 2.3.1.16, 2.3.1.9), encoded by CU928158_2_1505 or CU928158_2_1539 or CU928158_2_2641 or CU928158_2_3449 or CU928158_2_759 or CU928158_2_870.
- Acetyl-CoA + Propionyl-CoA <=> CoA + 2-Methylacetoacetyl-CoA in the cytosol. acetyl-CoA:propanoyl-CoA 2-C-acetyltransferase (EC 2.3.1.16, 2.3.1.9), encoded by CU928158_2_1505 or CU928158_2_1539 or CU928158_2_2641 or CU928158_2_3449 or CU928158_2_759 or CU928158_2_870.
- Acetyl-CoA + Butyryl-CoA <=> CoA + 3-Oxohexanoyl-CoA in the cytosol. butanoyl-CoA:acetyl-CoA C-butanoyltransferase (EC 2.3.1.16, 2.3.1.9), encoded by CU928158_2_1505 or CU928158_2_1539 or CU928158_2_2641 or CU928158_2_3449 or CU928158_2_759 or CU928158_2_870.
- Acetyl-CoA + Octanoyl-CoA <=> CoA + 3-Oxodecanoyl-CoA in the cytosol. Octanoyl-CoA:acetyl-CoA C-acyltransferase (EC 2.3.1.16, 2.3.1.9), encoded by CU928158_2_1505 or CU928158_2_1539 or CU928158_2_2641 or CU928158_2_3449 or CU928158_2_759 or CU928158_2_870.
- Acetyl-CoA + Myristoyl-CoA <=> CoA + 3-Oxopalmitoyl-CoA in the cytosol. myristoyl-CoA:acetylCoA C-myristoyltransferase (EC 2.3.1.16, 2.3.1.9), encoded by CU928158_2_1505 or CU928158_2_1539 or CU928158_2_2641 or CU928158_2_3449 or CU928158_2_759 or CU928158_2_870.
- Acetyl-CoA + Decanoyl-CoA <=> CoA + 3-Oxododecanoyl-CoA in the cytosol. Decanoyl-CoA:acetyl-CoA C-acyltransferase (EC 2.3.1.16, 2.3.1.9), encoded by CU928158_2_1505 or CU928158_2_1539 or CU928158_2_2641 or CU928158_2_3449 or CU928158_2_759 or CU928158_2_870.
- Acetyl-CoA + Hexanoyl-CoA <=> CoA + 3-Oxooctanoyl-CoA in the cytosol. Hexanoyl-CoA:acetyl-CoA C-acyltransferase (EC 2.3.1.16, 2.3.1.9), encoded by CU928158_2_1505 or CU928158_2_1539 or CU928158_2_2641 or CU928158_2_3449 or CU928158_2_759 or CU928158_2_870.
- CoA + Benzoyl acetyl-CoA <=> H+ + Acetyl-CoA + Benzoyl-CoA in the cytosol. rxn03796 (EC 2.3.1.16, 2.3.1.9), encoded by CU928158_2_1505 or CU928158_2_1539 or CU928158_2_2641 or CU928158_2_3449 or CU928158_2_759 or CU928158_2_870.
- Acetyl-CoA + Acyl-CoA <=> CoA + 3-Oxoacyl-CoA in the cytosol. Acyl-CoA:acetyl-CoA C-acyltransferase (EC 2.3.1.16, 2.3.1.9), encoded by CU928158_2_1505 or CU928158_2_1539 or CU928158_2_2641 or CU928158_2_3449 or CU928158_2_759 or CU928158_2_870.
- Acetyl-CoA + Lauroyl-CoA <=> CoA + 3-Oxotetradecanoyl-CoA in the cytosol. Lauroyl-CoA:acetyl-CoA C-acyltransferase (EC 2.3.1.16, 2.3.1.9), encoded by CU928158_2_1505 or CU928158_2_1539 or CU928158_2_2641 or CU928158_2_3449 or CU928158_2_759 or CU928158_2_870.
- Acetyl-CoA + OPC6-CoA <=> CoA + 3-Oxo-OPC8-CoA in the cytosol. rxn07681 (EC 2.3.1.16, 2.3.1.9), encoded by CU928158_2_1505 or CU928158_2_1539 or CU928158_2_2641 or CU928158_2_3449 or CU928158_2_759 or CU928158_2_870.
- Acetyl-CoA + OPC4-CoA <=> CoA + 3-Oxo-OPC6-CoA in the cytosol. rxn07685 (EC 2.3.1.16, 2.3.1.9), encoded by CU928158_2_1505 or CU928158_2_1539 or CU928158_2_2641 or CU928158_2_3449 or CU928158_2_759 or CU928158_2_870.
- Acetyl-CoA + (+)-7-Isojasmonic acid CoA <=> CoA + 3-Oxo-OPC4-CoA in the cytosol. rxn07689 (EC 2.3.1.16, 2.3.1.9), encoded by CU928158_2_1505 or CU928158_2_1539 or CU928158_2_2641 or CU928158_2_3449 or CU928158_2_759 or CU928158_2_870.
- Acetyl-CoA + (4Z,7Z,10Z,13Z,16Z,19Z)-Docosahexaenoyl-CoA <=> CoA + (6Z,9Z,12Z,15Z,18Z,21Z)-3-Oxotetracosahexa-6,9,12,15,18,21-enoyl-CoA in the cytosol. rxn07727 (EC 2.3.1.16, 2.3.1.9), encoded by CU928158_2_1505 or CU928158_2_1539 or CU928158_2_2641 or CU928158_2_3449 or CU928158_2_759 or CU928158_2_870.
- Acetyl-CoA + (4Z,7Z,10Z,13Z,16Z)-Docosapentaenoyl-CoA <=> CoA + (6Z,9Z,12Z,15Z,18Z)-3-Oxotetracosapenta-6,9,12,15,18-enoyl-CoA in the cytosol. rxn07743 (EC 2.3.1.16, 2.3.1.9), encoded by CU928158_2_1505 or CU928158_2_1539 or CU928158_2_2641 or CU928158_2_3449 or CU928158_2_759 or CU928158_2_870.
- CoA + 7-Methyl-3-oxo-6-octenoyl-CoA <=> Acetyl-CoA + 5-Methylhex-4-enoyl-CoA in the cytosol. 7-methyl-3-oxo-6-octenoyl-CoA:acetyl-CoA C-acyltransferase (EC 2.3.1.16, 2.3.1.9), encoded by CU928158_2_1505 or CU928158_2_1539 or CU928158_2_2641 or CU928158_2_3449 or CU928158_2_759 or CU928158_2_870.
- CoA + 5-Methyl-3-oxo-4-hexenoyl-CoA <=> H+ + Acetyl-CoA + Dimethylacryloyl-CoA in the cytosol. 3-methylcrotonyl-CoA:acetyl-CoA C-acyltransferase (EC 2.3.1.16, 2.3.1.9), encoded by CU928158_2_1505 or CU928158_2_1539 or CU928158_2_2641 or CU928158_2_3449 or CU928158_2_759 or CU928158_2_870.
- CoA + 3alpha,7alpha-Dihydroxy-5beta-24-oxocholestanoyl-CoA => Propionyl-CoA + Chenodeoxyglycocholoyl-CoA in the cytosol. acetyl-CoA C-acyltransferase, putative / 3-ketoacyl-CoA thiolase, putative (EC 2.3.1.16, 2.3.1.9), encoded by CU928158_2_1505 or CU928158_2_1539 or CU928158_2_2641 or CU928158_2_3449 or CU928158_2_759 or CU928158_2_870.
- CoA + 3-Oxostearoyl-CoA => H+ + Acetyl-CoA + Palmitoyl-CoA in the cytosol. 3-ketoacyl-CoA thiolase (EC 2.3.1.16, 2.3.1.9), encoded by CU928158_2_1505 or CU928158_2_1539 or CU928158_2_2641 or CU928158_2_3449 or CU928158_2_759 or CU928158_2_870.